Cardiolipin Biosynthesis CL(i-14:0/a-15:0/20:0/i-22:0) (SMP0365122)

Organism: Homo sapiens
Category: Metabolite Pathway / Metabolic

Summary
Cardiolipin (CL) is an important component of the inner mitochondrial membrane where it constitutes about 20% of the total lipid composition. It is essential for the optimal function of numerous enzymes that are involved in mitochondrial energy metabolism (Wikipedia). Cardiolipin biosynthesis occurs mainly in the mitochondria, but there also exists an alternative synthesis route for CDP-diacylglycerol that takes place in the endoplasmic reticulum. This second route may supplement this pathway. All membrane-localized enzymes are coloured dark green in the image. First, dihydroxyacetone phosphate (or glycerone phosphate) from glycolysis is used by the cytosolic enzyme glycerol-3-phosphate dehydrogenase [NAD(+)] to synthesize sn-glycerol 3-phosphate. Second, the mitochondrial outer membrane enzyme glycerol-3-phosphate acyltransferase esterifies an acyl-group to the sn-1 position of sn-glycerol 3-phosphate to form 1-acyl-sn-glycerol 3-phosphate (lysophosphatidic acid or LPA). Third, the enzyme 1-acyl-sn-glycerol-3-phosphate acyltransferase converts LPA into phosphatidic acid (PA or 1,2-diacyl-sn-glycerol 3-phosphate) by esterifying an acyl-group to the sn-2 position of the glycerol backbone. PA is then transferred to the inner mitochondrial membrane to continue cardiolipin synthesis. Fourth, magnesium-dependent phosphatidate cytidylyltransferase catalyzes the conversion of PA into CDP-diacylglycerol. Fifth, CDP-diacylglycerol--glycerol-3-phosphate 3-phosphatidyltransferase synthesizes phosphatidylglycerophosphate (PGP). Sixth, phosphatidylglycerophosphatase and protein-tyrosine phosphatase dephosphorylates PGP to form phosphatidylglycerol (PG). Last, cardiolipin synthase catalyzes the synthesis of cardiolipin by transferring a phosphatidyl group from a second CDP-diacylglycerol to PG. It requires a divalent metal cation cofactor.

Proteins
Glycerol-3-phosphate dehydrogenase [NAD(+)], cytoplasmic (GPD1, P21695); 1-Acyl-sn-glycerol-3-phosphate acyltransferase epsilon (AGPAT5, Q9NUQ2); Phosphatidate cytidylyltransferase 2 (CDS2, O95674); CDP-diacylglycerol--glycerol-3-phosphate 3-phosphatidyltransferase, mitochondrial (PGS1, Q32NB8); Phosphatidylglycerophosphatase and protein-tyrosine phosphatase 1 (PTPMT1, Q8WUK0); Cardiolipin synthase (CRLS1, Q9UJA2); Glycerol-3-phosphate acyltransferase

Genes in the diagram
GPAM

Metabolites
Anteisopentadecanoyl-CoA; CDP-DG(i-14:0/a-15:0); Coenzyme A; Cytidine monophosphate; Cytidine triphosphate; Dihydroxyacetone phosphate; Glycerol 3-phosphate; Hydrogen Ion; Isotetradecanoyl-CoA; LysoPA(i-14:0/0:0); NAD; NADH; PA(i-14:0/a-15:0); PG(16:0/16:0); PGP(i-14:0/a-15:0); Phosphate; Pyrophosphate; Water

Reactions among these elements
1. Dihydroxyacetone phosphate + NADH => Glycerol 3-phosphate + NAD; catalysed by Glycerol-3-phosphate dehydrogenase [NAD(+)], cytoplasmic (GPD1)
2. Isotetradecanoyl-CoA + Glycerol 3-phosphate => Coenzyme A + LysoPA(i-14:0/0:0); catalysed by Glycerol-3-phosphate acyltransferase (GPAM)
3. LysoPA(i-14:0/0:0) + Anteisopentadecanoyl-CoA => PA(i-14:0/a-15:0) + Coenzyme A; catalysed by 1-Acyl-sn-glycerol-3-phosphate acyltransferase epsilon (AGPAT5)
4. Cytidine triphosphate + PA(i-14:0/a-15:0) => Pyrophosphate + CDP-DG(i-14:0/a-15:0); catalysed by Phosphatidate cytidylyltransferase 2 (CDS2)
5. CDP-DG(i-14:0/a-15:0) + Glycerol 3-phosphate => PGP(i-14:0/a-15:0) + Cytidine monophosphate; catalysed by CDP-diacylglycerol--glycerol-3-phosphate 3-phosphatidyltransferase, mitochondrial (PGS1)

References
PMID 16678169, PMID 21173190, PMID 22409430, PMID 16460752, PMID 24549054, PMID 7772607, PMID 14702039, PMID 17974005